Pathway: Nitrogen metabolism - Streptomyces sp. JH002
KEGG pathway strj00910
Organism: Streptomyces sp. JH002 (Prokaryotes > Bacteria > Actinomycetota > Streptomyces)
Projected from a reference pathway through KEGG orthologs, so not all of it need apply to this organism.
Class: Metabolism > Energy metabolism

The biological process of the nitrogen cycle is a complex interplay among different microorganisms catalyzing different reactions, where nitrogen is found in various oxidation states ranging from +5 in nitrate to -3 in ammonia. The core nitrogen cycle involves four reduction pathways and two oxidation pathways. Nitrogen fixation is the process of reducing atmospheric molecular nitrogen to ammonia, a biologically useful reduced form incorporated into amino acids and other vital compounds. The ability of fixing atmospheric nitrogen by the nitrogenase enzyme complex is present in restricted prokaryotes (diazotrophs). The other reduction pathways are assimilatory nitrate reduction and dissimilatory nitrate reduction both for conversion to ammonia, and denitrification. Denitrification is a respiration in which nitrate or nitrite is reduced as a terminal electron acceptor under low oxygen or anoxic conditions, producing gaseous nitrogen compounds (N2, NO and N2O) to the atmosphere. The two oxidation pathways are nitrification and anaerobic ammonium oxidation (anammox). Nitrification is the oxidation of ammonia (NH3) with oxygen into nitrite followed by the oxidation of nitrite into nitrate. The first step is performed by ammonia-oxidizing microorganisms (e.g., Nitrosomonas and Nitrosococcus) and the second step by nitrite-oxidizing microorganisms (e.g., Nitrobacter). Anammox is a biochemical process of oxidizing ammonium (NH4+) into dinitrogen gas (N2) using nitrite as an electron acceptor. It occurs in the anammoxosome, a membrane bound compartment inside the cytoplasm, of anammox bacteria (e.g., Planctomycetes).

Assimilatory nitrate reduction, nitrate => ammonia (module M00531, partly present)
1. Nitrate <=> Nitrite. Nitrite + Acceptor + H2O <=> Nitrate + Reduced acceptor (R00798, EC 1.7.99.-). Catalysed by assimilatory nitrate reductase electron transfer subunit: H7827_21410; assimilatory nitrate reductase catalytic subunit: H7827_21460.
2. Nitrite => Ammonia. Ammonia + 3 NAD+ + 2 H2O <=> Nitrite + 3 NADH + 3 H+ (R00787, EC 1.7.1.15). Catalysed by nitrite reductase (NADH) large subunit: nirB (H7827_21405); nitrite reductase (NADH) small subunit: nirD (H7827_21400).

Further reactions
Ammonia => L-Glutamine. ATP + L-Glutamate + Ammonia <=> ADP + Orthophosphate + L-Glutamine (R00253, EC 6.3.1.2). Catalysed by glutamine synthetase: H7827_09885, H7827_22895, H7827_22965, glnA (H7827_22995), H7827_26435.
L-Glutamate <=> Ammonia. L-Glutamate + NAD+ + H2O <=> 2-Oxoglutarate + Ammonia + NADH + H+ (R00243, EC 1.4.1.2). Catalysed by glutamate dehydrogenase: H7827_19545.
L-Glutamate <=> Ammonia. L-Glutamate + NADP+ + H2O <=> 2-Oxoglutarate + Ammonia + NADPH + H+ (R00248, EC 1.4.1.13). Catalysed by glutamate synthase (NADPH) large chain: gltB (H7827_23890); glutamate synthase (NADPH) small chain: H7827_23895.
L-Glutamine => L-Glutamate. 2 L-Glutamate + NADP+ <=> L-Glutamine + 2-Oxoglutarate + NADPH + H+ (R00114, EC 1.4.1.13). Catalysed by glutamate synthase (NADPH) large chain: gltB; glutamate synthase (NADPH) small chain: H7827_23895.
CO2 => HCO3-. HCO3- + H+ <=> CO2 + H2O (R10092, EC 4.2.1.1). Catalysed by carbonic anhydrase: H7827_16010, H7827_23520.
2-Nitropropane => Nitrite. Ethylnitronate + Oxygen + Reduced FMN <=> Acetaldehyde + Nitrite + FMN + H2O (R00025, EC 1.13.12.16). Catalysed by nitronate monooxygenase: H7827_08825.

Other genes on the map
H7827_08605: NarK/NasA family nitrate transporter [K02575]
